One subsystem of bin76.mdl (vicru93/Community-scale-metabolic-modelling-in-AD), a genome-scale metabolic model of an organism or community that the file does not name: 11 reactions and 16 genes.
The model file names no subsystems; reactions are grouped by the subsystem or pathway that their identifiers have in BiGG, VMH, KEGG or MetaCyc, so a group may be only a fragment of its pathway.

1. rxn03397_c0, EC 2.1.1.201
   S-Adenosyl-L-methionine + 2-Octaprenyl-6-methoxy-1,4-benzoquinone -> S-Adenosyl-homocysteine + H+ + 2-Octaprenyl-3-methyl-6-methoxy-1,4-benzoquinone  (cytosol)
   Genes: bin76.fa_assembly.RAST.CDS.808 and bin76.fa_assembly.RAST.CDS.808_mRNA
   Rhea 44755, 27775; KEGG R04990; MetaNetX MNXR105158

2. L-Tyrosine:2-oxoglutarate aminotransferase, EC 2.6.1.9, 2.6.1.5, 2.6.1.57, 2.6.1.1
   2-Oxoglutarate + L-Tyrosine <-> L-Glutamate + p-hydroxyphenylpyruvate  (cytosol)
   Genes: (bin76.fa_assembly.RAST.CDS.1159_mRNA and bin76.fa_assembly.RAST.CDS.1159) or (bin76.fa_assembly.RAST.CDS.211 and bin76.fa_assembly.RAST.CDS.211_mRNA) or (bin76.fa_assembly.RAST.CDS.933 and bin76.fa_assembly.RAST.CDS.933_mRNA)
   Rhea 15096; KEGG R00734; MetaNetX MNXR105000

3. Chorismate hydroxymutase, EC 5.4.99.6, 5.4.4.2
   Chorismate <-> Isochorismate  (cytosol)
   Genes: (bin76.fa_assembly.RAST.CDS.1242 and bin76.fa_assembly.RAST.CDS.1160) or (bin76.fa_assembly.RAST.CDS.1242 and bin76.fa_assembly.RAST.CDS.1160)
   Rhea 18988; KEGG R01717; MetaNetX MNXR100784

4. 2-succinyl-5-enolpyruvyl-6-hydroxy-3-cyclohexene-1-carboxylate synthase, EC 2.2.1.9
   2-Oxoglutarate + H+ + Isochorismate -> CO2 + 2-Succinyl-5-enolpyruvyl-6-hydroxy-3-cyclohexene-1-carboxylate  (cytosol)
   Genes: bin76.fa_assembly.RAST.CDS.1241 and bin76.fa_assembly.RAST.CDS.1241_mRNA
   Rhea 25596, 25594; KEGG R08165; MetaNetX MNXR115179, MNXR104329

5. 2-succinyl-6-hydroxy-2,4-cyclohexadiene-1-carboxylate synthase, EC 4.2.99.20
   2-Succinyl-5-enolpyruvyl-6-hydroxy-3-cyclohexene-1-carboxylate -> SHCHC + Pyruvate  (cytosol)
   Rhea 25600, 25598; KEGG R08166; MetaNetX MNXR122756, MNXR111742

6. (1R,6R)-6-hydroxy-2-succinylcyclohexa-2,4-diene-1-carboxylate hydrolyase (2-succinylbenzoate-forming), EC 4.2.1.113
   SHCHC -> H2O + Succinylbenzoate  (cytosol)
   Rhea 10197, 10199; KEGG R04031; MetaNetX MNXR108605

7. O-Succinylbenzoate:CoA ligase (AMP-forming), EC 6.2.1.26
   ATP + CoA + Succinylbenzoate -> PPi + AMP + H+ + Succinylbenzoyl-CoA  (cytosol)
   Genes: bin76.fa_assembly.RAST.CDS.139 and bin76.fa_assembly.RAST.CDS.139_mRNA
   Rhea 17012, 17010; KEGG R04030; MetaNetX MNXR142014, MNXR104612

8. 4-(2-carboxyphenyl)-4-oxobutanoyl-CoA dehydratase (cyclizing), EC 4.1.3.36
   H+ + Succinylbenzoyl-CoA -> H2O + 1,4-Dihydroxy-2-naphthoyl-CoA  (cytosol)
   Genes: bin76.fa_assembly.RAST.CDS.1239_mRNA and bin76.fa_assembly.RAST.CDS.1239
   Rhea 26563, 26565; KEGG R07263; MetaNetX MNXR142124, MNXR110946

9. all-trans-octaprenyl-diphosphate:4-hydroxybenzoate 3-octaprenyltransferase, EC 2.5.1.-, 2.5.1.39
   4-Hydroxybenzoate + Farnesylfarnesylgeraniol -> 3-Octaprenyl-4-hydroxybenzoate + PPi + H+  (cytosol)
   Rhea 27785, 27783; KEGG R05615; MetaNetX MNXR100566

10. 3-octaprenyl-4-hydroxybenzoate carboxy-lyase, EC 4.1.1.-
   H+ + 3-Octaprenyl-4-hydroxybenzoate -> CO2 + 2-Octaprenylphenol  (cytosol)
   Rhea 27779, 27781; KEGG R04986; MetaNetX MNXR102201

11. S-adenosyl-L-methionine:3-(all-trans-octaprenyl)benzene-1,2-diol 2-O-methyltransferase, EC 2.1.1.222
   S-Adenosyl-L-methionine + 2-Octaprenyl-6-hydroxyphenol -> S-Adenosyl-homocysteine + H+ + 2-Octaprenyl-6-methoxyphenol  (cytosol)
   Rhea 27773, 27771; KEGG R04988; MetaNetX MNXR102170

Genes: bin76.fa_assembly.RAST.CDS.808, bin76.fa_assembly.RAST.CDS.808_mRNA, bin76.fa_assembly.RAST.CDS.1159_mRNA, bin76.fa_assembly.RAST.CDS.1159, bin76.fa_assembly.RAST.CDS.211, bin76.fa_assembly.RAST.CDS.211_mRNA, bin76.fa_assembly.RAST.CDS.933, bin76.fa_assembly.RAST.CDS.933_mRNA, bin76.fa_assembly.RAST.CDS.1241, bin76.fa_assembly.RAST.CDS.1241_mRNA, bin76.fa_assembly.RAST.CDS.1239_mRNA, bin76.fa_assembly.RAST.CDS.1239, bin76.fa_assembly.RAST.CDS.139, bin76.fa_assembly.RAST.CDS.139_mRNA, bin76.fa_assembly.RAST.CDS.1242, bin76.fa_assembly.RAST.CDS.1160

Subsystem: Ubiquinone and other terpenoid-quinone biosynthesis